AGORA2 Staphylococcus aureus M1521: Biotin metabolism
Organism: Staphylococcus aureus M1521
4 reactions and 5 genes.

1. 8-amino-7-oxononanoate synthase (AOXSr), EC 2.3.1.47
   L-alanine + H+ + Pimeloyl-CoA <-> 8-Amino-7-oxononanoate + CO2 + CoA  (cytosol)

2. adenosylmethionine-8-amino-7-oxononanoate transaminase (AMAOTr), EC 2.6.1.62
   8-Amino-7-oxononanoate + S-Adenosyl-L-methionine <-> S-Adenosyl-4-methylthio-2-oxobutanoate + 7,8-Diaminononanoate  (cytosol)
   Genes: 1158499.3.1995.peg

3. biotin-carboxyl-carrier-protein:carbon-dioxide ligase (ADP-forming) (BTNCLi)
   Holocarboxylase (biotin covalent bound to Lys residue of apoC) + ATP + Bicarbonate -> ADP + Carboxybiotin-carboxyl-carrier protein + H+ + phosphate  (cytosol)
   Genes: unknown gene and UEE_RS09505 and UEE_RS08860 and UEE_RS09510

4. Biotin synthase (BTS4), EC 2.8.1.6
   S-Adenosyl-L-methionine + Dethiobiotin + Sulfur -> Biotin + 5-Deoxyadenosine + H+ + L-methionine  (cytosol)
   Genes: 1158499.3.1994.peg

Genes: 1158499.3.1995.peg, UEE_RS09505, UEE_RS08860, UEE_RS09510, 1158499.3.1994.peg